PWY-8275 in an organism or community that the file does not name
Subsystem of bsubtilis (hollowjellyfish0405/GEM-Analysis-gapseq-AlphaGEM-Zebrafish), a genome-scale metabolic model of an organism or community that the file does not name. It holds 3 reactions.

1. pyruvate ferredoxin oxidoreductase, EC 1.2.7.1, 1.2.7.2
   H+ + CO2 + Acetyl-CoA + 2 Reducedferredoxin ⇌ Pyruvate + CoA + 2 Oxidizedferredoxin  (cytosol)

2. PDH2, EC 1.2.7.1, 1.2.7.2
   2 H+ + Pyruvate + CoA + FMN → CO2 + Acetyl-CoA + FMNH2  (cytosol)

3. 2-oxobutanoate:ferredoxin 2-oxidoreductase (CoA-propionylating), EC 1.2.7.1, 1.2.7.2
   CoA + 2-Oxobutyrate + 2 Oxidizedferredoxin → H+ + CO2 + Propionyl-CoA + 2 Reducedferredoxin  (cytosol)